A KEGG organism pathway
Organism: Yersinia enterocolitica subsp. palearctica 105.5R(r) (serotype:O:9) (Prokaryotes > Bacteria > Enterobacteria > Yersinia)
Projected from a reference pathway through KEGG orthologs, so not all of it need apply to this organism.

Interactions and regulation (reference wiring, genes placed by orthology)
Key: -> activation, -| inhibition, => induced expression, =| repressed expression, --- binding, -+- dissociation, ..> indirect effect, -/- lost interaction, ... state change.
Sulfate/Thiosulfate is linked to the complex of YE105_C2911 [cysA] + YE105_C2912 [cysW] + YE105_C2913 [cysU] + YE105_C2914 [cysP] (relation type not given)
Orthophosphate is linked to the complex of YE105_C2971 [pstB]/YE105_C3923 [pstB] + YE105_C2972 [pstA]/YE105_C3924 [pstA] + YE105_C2973 [pstC]/YE105_C3925 [pstC] + YE105_C1087 [pstS]/YE105_C3926 [pstS] (relation type not given)
L-Lysine/L-Arginine/L-Ornithine is linked to the complex of YE105_C2788 [hisQ]/YE105_C2138 [hisQ] + YE105_C2139 [hisM]/YE105_C2787 [hisM] + YE105_C2786 [hisP] (relation type not given)
L-Glutamine is linked to the complex of YE105_C1432 [glnQ] + YE105_C1433 [glnP] + YE105_C1434 [glnH] (relation type not given)
Orthophosphoric monoester is linked to the complex of YE105_C1400 [phnC] + YE105_C1402 [phnE]/YE105_C1403 [phnE] + YE105_C1401 [phnD] (relation type not given)
L-Histidine is linked to the complex of YE105_C2786 [hisP] + YE105_C2788 [hisQ]/YE105_C2138 [hisQ] + YE105_C2139 [hisM]/YE105_C2787 [hisM] + YE105_C2789 [hisJ]/YE105_C2137 [hisJ] (relation type not given)
Lipopolysaccharide is linked to the complex of YE105_C1507 [wzt] + YE105_C1506 [wzm] (relation type not given)
Taurine is linked to the complex of YE105_C3662 [tauB] + YE105_C3661 [tauC] + YE105_C3663 [tauA] (relation type not given)
L-Arginine is linked to the complex of YE105_C2621 [artP] + YE105_C2623 [artQ] + YE105_C2624 [artM] + YE105_C2622 [artI] + YE105_C2626 [artJ] (relation type not given)
L-Glutamate/L-Aspartate is linked to the complex of YE105_C1243 [gltL] + YE105_C1245 [gltJ] + YE105_C1244 [gltK] + YE105_C1246 [gltI] (relation type not given)
Thiamine is linked to the complex of YE105_C0645 [thiQ] + YE105_C0646 [thiP] + YE105_C0647 [thiB] (relation type not given)
Fe3+ is linked to the complex of YE105_C1620 [afuC]/YE105_C2876 [afuC] + YE105_C2875 [afuB]/YE105_C1621 [afuB] + YE105_C2874 [afuA]/YE105_C1622 [afuA] (relation type not given)
Molybdate is linked to the complex of YE105_C1325 [modF] + YE105_C1368 [modC] + YE105_C1367 [modB] + YE105_C1328 [modA] (relation type not given)
L-Cystine is linked to the complex of YE105_C1741 [tcyC] + YE105_C1740 [tcyB] + YE105_C1739 [tcyA] (relation type not given)
L-Amino acid is linked to the complex of YE105_C3551 [aapP] + YE105_C3550 [aapM] + YE105_C3549 [aapQ] + YE105_C3548 [aapJ] (relation type not given)
Lipoprotein is linked to the complex of YE105_C2459 [lolD] + YE105_C2458 [lolC_E_F]/YE105_C2460 [lolC_E_F] (relation type not given)
Putrescine is linked to the complex of YE105_C2629 [potI] + YE105_C2631 [potG] + YE105_C2632 [potF] + YE105_C2630 [potH] (relation type not given)
Lipopolysaccharide is linked to the complex of YE105_C3466 [lptB] + YE105_C0514 [lptG] + YE105_C0513 [lptF] (relation type not given)
Heme is linked to the complex of YE105_C2842 [ccmA] + YE105_C2841 [ccmB] + YE105_C2840 [ccmC] (relation type not given)
Maltose/Maltodextrin is linked to the complex of YE105_C3583 [malK]/YE105_C0479 [msmX] + YE105_C3586 [malG] + YE105_C3585 [malF] + YE105_C3584 [malE] (relation type not given)
Betaine/Choline/L-Proline is linked to the complex of YE105_C3153 [proV] + YE105_C3154 [proW] + YE105_C3155 [proX] (relation type not given)
Betaine/Choline/L-Proline is linked to the complex of YE105_C1415 [opuA] + YE105_C1414 [opuBD]/YE105_C1416 [opuBD] + YE105_C1413 [opuC] (relation type not given)
Galactose oligosaccharide/Cyclomaltodextrin/Maltodextrin is linked to YE105_C3583 [malK]/YE105_C0479 [msmX] (relation type not given)
L-Valine/L-Leucine/L-Isoleucine is linked to the complex of YE105_C0235 [livF] + YE105_C0234 [livG] + YE105_C0233 [livM] + YE105_C0232 [livH] + YE105_C0231 [livK]/YE105_C0697 [livK] (relation type not given)
Melibiose/Raffinose/Isomaltotriose is linked to YE105_C0479 [msmX] (relation type not given)
Mannitol/D-Sorbitol is linked to YE105_C3583 [malK]/YE105_C0479 [msmX] (relation type not given)
D-Methionine is linked to the complex of YE105_C3909 [metN]/YE105_C1001 [metN]/YE105_C2647 [metN] + YE105_C2646 [metI]/YE105_C3910 [metI]/YE105_C1000 [metI] + YE105_C2648 [metQ]/YE105_C3908 [metQ]/YE105_C0999 [metQ] (relation type not given)
Urea is linked to the complex of YE105_C1409 [urtE]/YE105_C1376 [urtE]/YE105_C0695 [urtE] + YE105_C1408 [urtD]/YE105_C0693 [urtD] + YE105_C1407 [urtC]/YE105_C0692 [urtC] + YE105_C1406 [urtB]/YE105_C0691 [urtB] + YE105_C1405 [urtA]/YE105_C0690 [urtA] (relation type not given)
Sucrose/Maltose/alpha,alpha-Trehalose is linked to YE105_C0479 [msmX] (relation type not given)
Pectate/D-Galacturonate is linked to the complex of YE105_C1962 [togA] + YE105_C1963 [togN] + YE105_C1964 [togM] + YE105_C1961 [togB] (relation type not given)
Oligopeptide is linked to the complex of YE105_C2274 [oppF] + YE105_C2275 [oppD] + YE105_C2276 [oppC] + YE105_C2277 [oppB] + YE105_C2278 [oppA]/YE105_C2082 [oppA]/YE105_C2279 [oppA] (relation type not given)
Dipeptide/Heme/5-Aminolevulinate is linked to the complex of YE105_C3799 [dppF] + YE105_C3800 [dppD] + YE105_C3801 [dppC] + YE105_C3802 [dppB] + YE105_C3803 [dppA] (relation type not given)
alpha,alpha-Trehalose/Maltose is linked to YE105_C3583 [malK] (relation type not given)
Cellobiose is linked to YE105_C0479 [msmX] (relation type not given)
alpha-1,5-L-Arabinobiose/alpha-1,5-L-Arabinotriose/alpha-1,5-L-Arabinotetraose is linked to YE105_C0479 [msmX] (relation type not given)
Chitobiose is linked to YE105_C0479 [msmX] (relation type not given)
Phospholipid is linked to the complex of YE105_C2867 [mlaF]/YE105_C3460 [mlaF] + YE105_C2868 [mlaE]/YE105_C3459 [mlaE] + YE105_C3457 [mlaC] + YE105_C2866 [mlaD]/YE105_C3458 [mlaD] + YE105_C3456 [mlaB] (relation type not given)
Vitamin B12 is linked to the complex of YE105_C2000 [btuD] + YE105_C1998 [btuC] + YE105_C0853 [btuF] (relation type not given)
Coelichelin/Fe-enterobactin is linked to the complex of YE105_C3307 [fepB] + YE105_C3308 [fepD] + YE105_C3310 [fepC] + YE105_C3309 [fepG] (relation type not given)
Fe(III)hydroxamate is linked to the complex of YE105_C0845 [fhuD] + YE105_C0846 [fhuB] + YE105_C0844 [fhuC] (relation type not given)
D-Glucose/D-Mannose is linked to YE105_C0479 [msmX] (relation type not given)
Zinc cation is linked to the complex of YE105_C1900 [znuC] + YE105_C1899 [znuB] + YE105_C1901 [znuA] (relation type not given)
Fe2+/Manganese is linked to the complex of YE105_C1980 [sitB] + YE105_C1978 [sitD] + YE105_C1979 [sitC] + YE105_C1981 [sitA] (relation type not given)
L-Arabinose is linked to the complex of YE105_C2204 [araG] + YE105_C2203 [araH] + YE105_C2205 [araF] (relation type not given)
Methyl beta-D-galactoside is linked to the complex of YE105_C1466 [mglA] + YE105_C1467 [mglC] + YE105_C1465 [mglB] (relation type not given)
D-Xylose is linked to the complex of YE105_C3848 [xylG] + YE105_C3847 [xylH] + YE105_C3849 [xylF] (relation type not given)
AI-2/D-Ribose/D-Xylose is linked to the complex of YE105_C0009 [rbsA] + YE105_C0010 [rbsC] + YE105_C0011 [rbsB] (relation type not given)
D-Galactofuranose is linked to the complex of YE105_C0139 [ytfQ] + YE105_C0140 [ytfR] + YE105_C0142 [ytfT]/YE105_C0141 [ytfT] (relation type not given)
Cobalt ion is linked to the complex of YE105_C1574 [cbiQ] + YE105_C1572 [cbiM] + YE105_C1575 [cbiO] + YE105_C1573 [cbiN] (relation type not given)
Nickel is linked to the complex of YE105_C1574 [cbiQ] + YE105_C1572 [cbiM] + YE105_C1575 [cbiO] (relation type not given)
AI-2 is linked to the complex of YE105_C0541 [lsrA] + YE105_C0539 [lsrD] + YE105_C0540 [lsrC] + YE105_C0538 [lsrB] (relation type not given)
sn-Glycerol 3-phosphate is linked to the complex of YE105_C0245 [ugpC] + YE105_C0244 [ugpE] + YE105_C0243 [ugpA] + YE105_C0242 [ugpB] (relation type not given)

Genes
YE105_C2914: thiosulfate transporter subunit [K02048]
YE105_C0091: sulfate transporter subunit [K23163]
YE105_C2913: sulfate/thiosulfate transporter subunit [K02046]
YE105_C2912: sulfate/thiosulfate transporter permease subunit [K02047]
YE105_C2911: sulfate/thiosulfate transporter subunit [K02045; EC 7.3.2.3]
YE105_C3663: taurine transporter substrate binding subunit [K15551]
YE105_C3661: taurine transporter subunit [K15552]
YE105_C3662: taurine transporter ATP-binding subunit [K10831; EC 7.6.2.7]
YE105_C1328: molybdate transporter periplasmic protein [K02020]
YE105_C1367: molybdate ABC transporter permease protein [K02018]
YE105_C1368: molybdate transporter ATP-binding protein [K02017; EC 7.3.2.5]
YE105_C1325: putative molybdenum transport ATP-binding protein ModF [K05776]
YE105_C2874: iron(III)-binding periplasmic protein [K02012]
YE105_C1622: extracellular solute-binding protein [K02012]
YE105_C2875: iron(III)-transport system permease [K02011]
YE105_C1621: putative binding protein-dependent transport system, inner-membrane component [K02011]
YE105_C1620: ferric transporter ATP-binding subunit [K02010; EC 7.2.2.7]
YE105_C2876: iron(III)-transport ATP-binding protein [K02010; EC 7.2.2.7]
YE105_C0647: thiamine transporter substrate binding subunit [K02064]
YE105_C0646: thiamine transporter membrane protein [K02063]
YE105_C0645: thiamine transporter ATP-binding subunit [K02062; EC 7.6.2.15]
YE105_C2632: putrescine transporter subunit: periplasmic-binding component of ABC superfamily [K11073]
YE105_C2629: putrescine transporter subunit: membrane component of ABC superfamily [K11074]
YE105_C2630: putrescine transporter subunit: membrane component of ABC superfamily [K11075]
YE105_C2631: putrescine transporter ATP-binding subunit [K11076; EC 7.6.2.16]
YE105_C3155: glycine betaine transporter periplasmic subunit [K02002]
YE105_C3154: glycine betaine transporter membrane protein [K02001]
YE105_C3153: glycine betaine/L-proline transport ATP-binding protein [K02000; EC 7.6.2.9]
YE105_C1413: putative substrate-binding transport protein [K05845]
YE105_C1414: putative ABC transport integral membrane subunit [K05846]
YE105_C1416: putative ABC transport integral membrane subunit [K05846]
YE105_C1415: putative ABC transport ATP-binding subunit [K05847; EC 7.6.2.9]
YE105_C3584: maltose ABC transporter periplasmic protein [K10108]
YE105_C3585: maltose transporter membrane protein [K10109]
YE105_C3586: maltose transporter permease [K10110]
YE105_C3583: maltose/maltodextrin transporter ATP-binding protein [K10111; EC 7.5.2.-]
YE105_C0479: putative sugar ABC transporter, ATP-binding protein [K10112; EC 7.5.2.-]
YE105_C1961: putative sugar-binding protein [K10192]
YE105_C1964: putative ABC sugar transporter [K10193]
YE105_C1963: putative sugar ABC transporter [K10194]
YE105_C1962: putative sugar ABC transporter [K10195]
YE105_C3457: hypothetical protein [K07323]
YE105_C2866: hypothetical protein [K02067]
YE105_C3458: hypothetical protein [K02067]
YE105_C2868: ABC transporter, membrane permease [K02066]
YE105_C3459: hypothetical protein [K02066]
YE105_C3456: putative anti-sigma B factor antagonist [K07122]
YE105_C2867: ABC transporter, ATP-binding component [K02065]
YE105_C3460: putative ABC transporter ATP-binding protein YrbF [K02065]
YE105_C0011: D-ribose transporter subunit RbsB [K10439]
YE105_C0010: ribose ABC transporter permease protein [K10440]
YE105_C0009: D-ribose transporter ATP binding protein [K10441; EC 7.5.2.7]
YE105_C0008: D-ribose pyranase [K06726; EC 5.4.99.62]
YE105_C2205: L-arabinose-binding periplasmic protein precursor [K10537]
YE105_C2203: L-arabinose transporter permease protein [K10538]
YE105_C2204: L-arabinose transporter ATP-binding protein [K10539; EC 7.5.2.12]
YE105_C0139: putative periplasmic protein precursor [K23508]
YE105_C0142: inner membrane ABC transporter permease protein YjfF [K23509]
YE105_C0141: putative sugar transport system permease [K23509]
YE105_C0140: putative sugar transport system ATP-binding protein [K10820; EC 7.5.2.9]
YE105_C1465: galactose-binding protein [K10540]
YE105_C1467: beta-methylgalactoside transporter inner membrane component [K10541]
YE105_C1466: galactose/methyl galaxtoside transporter ATP-binding protein [K10542; EC 7.5.2.11]
YE105_C3849: D-xylose transporter subunit XylF [K10543]
YE105_C3847: sugar transport system permease protein [K10544]
YE105_C3848: xylose transporter ATP-binding subunit [K10545; EC 7.5.2.10]
YE105_C0242: glycerol-3-phosphate transporter periplasmic binding protein [K05813]
YE105_C0243: glycerol-3-phosphate transporter permease [K05814]
YE105_C0244: glycerol-3-phosphate transporter membrane protein [K05815]
YE105_C0245: glycerol-3-phosphate transporter ATP-binding subunit [K05816; EC 7.6.2.10]
YE105_C1087: ABC superfamily (Peri_bind) high-affinity phosphate transporter [K02040]
YE105_C3926: phosphate ABC transporter periplasmic substrate-binding protein PstS [K02040]
YE105_C2973: Phosphate ABC transporter, permease protein PstC [K02037]
YE105_C3925: phosphate transporter permease subunit PstC [K02037]
YE105_C2972: Phosphate ABC transporter, permease protein PstA [K02038]
YE105_C3924: phosphate transporter permease subunit PtsA [K02038]
YE105_C2971: Phosphate ABC transporter, ATPase subunit [K02036; EC 7.3.2.1]
YE105_C3923: phosphate transporter subunit [K02036; EC 7.3.2.1]
YE105_C1401: putative substrate-binding periplasmic transport protein [K02044]
YE105_C1402: putative ABC transport membrane permease [K02042]
YE105_C1403: putative ABC transport membrane permease [K02042]
YE105_C1400: putative ABC transport ATP-binding subunit [K02041; EC 7.3.2.2]
YE105_C2139: Polar amino acid ABC transporter, inner membrane subunit [K10015]
YE105_C2787: histidine transport system permease protein HisM [K10015]
YE105_C2788: histidine transport system permease protein HisQ [K10016]
YE105_C2138: amino acid transport system permease protein [K10016]
YE105_C2786: histidine/lysine/arginine/ornithine transporter subunit [K10017; EC 7.4.2.1]
YE105_C2789: histidine-binding periplasmic protein [K10014]
YE105_C2137: amino acid-binding periplasmic protein precursor [K10014]
YE105_C1434: glutamine ABC transporter periplasmic protein [K10036]
YE105_C1433: glutamine ABC transporter permease protein [K10037]
YE105_C1432: glutamine ABC transporter ATP-binding protein [K10038; EC 7.4.2.1]
YE105_C2626: arginine-binding periplasmic protein 2 precursor [K09996]
YE105_C2622: arginine-binding periplasmic protein 1 precursor [K09997]
YE105_C2624: arginine transporter permease subunit ArtM [K09998]
YE105_C2623: arginine transporter permease subunit ArtQ [K09999]
YE105_C2621: arginine transporter ATP-binding subunit [K10000; EC 7.4.2.1]
YE105_C1246: glutamate and aspartate transporter subunit [K10001]
YE105_C1244: putative glutamate/aspartate transport system permease [K10002]
YE105_C1245: putative glutamate/aspartate transport system permease [K10003]
YE105_C1243: putative glutamate/aspartate transport ATP-binding protein [K10004; EC 7.4.2.1]
YE105_C3548: ABC transporter periplasmic solute-binding protein [K09969]
YE105_C3549: putative ABC transporter permease [K09970]
YE105_C3550: ABC transporter permease [K09971]
YE105_C3551: ABC transporter ATP-binding protein [K09972; EC 7.4.2.1]
YE105_C1739: cystine transporter subunit [K02424]
YE105_C1740: putative amino-acid ABC transporter [K10009]
YE105_C1741: putative amino-acid ABC transporter ATP-binding protein YecC [K10010; EC 7.4.2.1]
YE105_C0231: branched-chain amino acid-binding protein [K01999]
YE105_C0697: ABC branched chain amino acid family transporter, periplasmic ligand binding protein [K01999]
YE105_C0232: branched-chain amino acid transporter permease subunit LivH [K01997]
YE105_C0233: leucine/isoleucine/valine transporter permease subunit [K01998]
YE105_C0234: leucine/isoleucine/valine transporter ATP-binding subunit [K01995]
YE105_C0235: leucine/isoleucine/valine transporter ATP-binding subunit [K01996]
YE105_C2648: hypothetical protein [K02073]
YE105_C3908: hypothetical protein [K02073]
YE105_C0999: DL-methionine transporter substrate-binding subunit [K02073]
YE105_C2646: putative ABC transport integral membrane subunit [K02072]
YE105_C3910: ABC transporter permease [K02072]
YE105_C1000: DL-methionine transporter permease subunit [K02072]
YE105_C3909: ABC transporter [K02071]
YE105_C1001: DL-methionine transporter ATP-binding subunit [K02071]
YE105_C2647: putative ABC transport ATP-binding subunit [K02071]
YE105_C1405: putative substrate-binding periplasmic transport protein [K11959]
YE105_C0690: Putative UreA/short-chain amide transport system substrate-binding protein [K11959]
YE105_C1406: branched chain amino acid ABC transporter permease [K11960]
YE105_C0691: Amino acid or sugar ABC transport system, permease protein [K11960]
YE105_C1407: branched chain amino acid ABC transporter permease [K11961]
YE105_C0692: Inner-membrane translocator [K11961]
YE105_C1408: putative ABC transport ATP-binding subunit [K11962]
YE105_C0693: ABC-type transport system, ATPase component [K11962]
YE105_C1409: putative ABC transport ATP-binding subunit [K11963]
YE105_C1376: putative amino acid transporter [K11963]
YE105_C0695: ABC-type branched-chain amino acid transport systems, ATPase component [K11963]
YE105_C2278: periplasmic oligopeptide-binding protein precursor [K15580]
YE105_C2082: putative periplasmic murein peptide-binding protein [K15580]
YE105_C2279: periplasmic oligopeptide-binding protein precursor [K15580]
YE105_C2277: oligopeptide transporter permease [K15581]
YE105_C2276: oligopeptide transport system permease protein [K15582]
YE105_C2275: oligopeptide transporter ATP-binding component [K15583]
YE105_C2274: oligopeptide transport ATP-binding protein [K10823]
YE105_C3803: periplasmic dipeptide transport protein [K12368]
YE105_C3802: dipeptide transporter permease DppB [K12369]
YE105_C3801: dipeptide transporter [K12370]
YE105_C3800: dipeptide transporter ATP-binding subunit [K12371]
YE105_C3799: dipeptide transport ATP-binding protein [K12372]
YE105_C2066: peptide transport periplasmic protein precursor [K19226]
YE105_C2065: peptide transport system permease protein [K19227]
YE105_C2064: peptide transport system permease protein [K19228]
YE105_C2063: peptide transport system ATP-binding protein [K19229]
YE105_C2062: peptide transport system ATP-binding protein [K19230]
YE105_C2684: putative substrate-binding transport protein [K13893]
YE105_C2685: putative ABC transporter integral membrane subunit [K13894]
YE105_C2686: putative ABC transporter integral membrane subunit [K13895]
YE105_C2687: putative ABC transporter ATP-binding subunit [K13896]
YE105_C3307: iron-enterobactin transporter periplasmic binding protein [K23185]
YE105_C3308: iron-enterobactin transporter membrane protein [K23186]
YE105_C3309: iron-enterobactin transporter permease [K23187]
YE105_C3310: iron-siderophore transport system, ATP-binding component [K23188; EC 7.2.2.17, 7.2.2.-]
YE105_C0845: iron-hydroxamate transporter substrate-binding subunit [K23227]
YE105_C0846: iron-hydroxamate transporter permease subunit [K23228]
YE105_C0844: iron-hydroxamate transporter ATP-binding subunit [K10829; EC 7.2.2.16]
YE105_C0853: vitamin B12-transporter protein BtuF [K06858]
YE105_C1998: vtamin B12-transporter permease [K06073]
YE105_C2000: vitamin B12-transporter ATPase [K06074; EC 7.6.2.8]
YE105_C1901: high-affinity zinc transporter periplasmic component [K09815]
YE105_C1899: high-affinity zinc transporter membrane component [K09816]
YE105_C1900: high-affinity zinc transporter ATPase [K09817; EC 7.2.2.20]
YE105_C1981: periplasmic-binding protein [K11604]
YE105_C1979: chelated iron transport system membrane protein [K11605]
YE105_C1978: chelated iron transport system membrane protein [K11606]
YE105_C1980: ATP-binding transport protein [K11607]
YE105_C1573: Cobalt transport protein cbiN [K02009]
YE105_C1572: cobalt transport protein CbiM [K02007]
YE105_C1574: putative cobalt transport protein [K02008]
YE105_C1575: putative cobalt transport ATP-binding protein [K02006]
YE105_C0538: putative periplasmic solute-binding protein [K10555]
YE105_C0540: putative ABC transporter permease protein [K10556]
YE105_C0539: putative ABC transporter permease protein [K10557]
YE105_C0541: putative ABC transporter ATP-binding protein [K10558]
YE105_C1506: lipopolysaccharide transport system permease protein [K09690]
YE105_C1507: lipopolysaccharide transport system ATP-binding protein [K09691; EC 7.5.2.14]
YE105_C2458: outer membrane-specific lipoprotein transporter subunit LolE [K09808]
YE105_C2460: outer membrane-specific lipoprotein transporter subunit LolC [K09808]
YE105_C2459: lipoprotein transporter ATP-binding subunit [K09810; EC 7.6.2.-]
YE105_C2839: putative heme exporter protein D [K02196]
YE105_C2840: putative heme exporter protein C [K02195]
YE105_C2841: heme exporter protein B [K02194]
YE105_C2842: cytochrome c biogenesis protein CcmA [K02193; EC 7.6.2.5]
YE105_C0513: hypothetical protein [K07091]
YE105_C0514: hypothetical protein [K11720]
YE105_C3466: putative ABC transporter ATP-binding protein YhbG [K06861; EC 7.5.2.5]
YE105_C0225: cell division protein FtsX [K09811]
YE105_C0224: cell division protein FtsE [K09812]
YE105_C2581: lipid transporter ATP-binding/permease protein [K11085; EC 7.5.2.6]
YE105_C1139: putative multidrug transporter membrane\ATP-binding component [K18889]
YE105_C1140: putative multidrug transporter membrane\ATP-binding component [K18890]
YE105_C2474: putative ABC transport protein, ATP-binding component [K13409]
YE105_C1218: putative ABC transport protein [K24821]
YE105_C0127: ABC transporter protein [K12536]
YE105_C2602: cysteine/glutathione ABC transporter membrane/ATP-binding component [K16012]
YE105_C2601: cysteine/glutathione ABC transporter membrane/ATP-binding component [K16013]
YE105_C2909: putative ABC transporter, ATP-binding protein [K05685; EC 7.6.2.-]
YE105_C2608: macrolide transporter ATP-binding/permease protein [K05685; EC 7.6.2.-]
YE105_C0717: ABC transporter, ATP-binding component [K05685; EC 7.6.2.-]
YE105_C0348: putative membrane transport protein ATP-binding component [K02471]

This pathway is ABC transporters - Yersinia enterocolitica subsp. palearctica 105.5R(r) (serotype:O:9).
KEGG pathway yep02010
Class: Environmental Information Processing > Membrane transport
